Arginine biosynthesis - Alcaligenes sp. SDU_A2
KEGG pathway alcs00220
Organism: Alcaligenes sp. SDU_A2 (Prokaryotes > Bacteria > Betaproteobacteria > Alcaligenes)
Derived from the reference map by orthology, which does not show that the pathway is active here.
Only part of this genome's gene assignments is listed here.
Class: Metabolism > Amino acid metabolism

Arginine biosynthesis, ornithine => arginine (module M00844, complete in this genome)
Step 1: Carbamoyl phosphate + L-Ornithine => L-Citrulline. Carbamoyl phosphate + L-Ornithine <=> Orthophosphate + L-Citrulline (R01398, EC 2.1.3.3). Catalysed by ornithine carbamoyltransferase: argF (AADW57_10540).
Step 2: L-Citrulline + L-Aspartate => N-(L-Arginino)succinate. ATP + L-Citrulline + L-Aspartate <=> AMP + Diphosphate + N-(L-Arginino)succinate (R01954, EC 6.3.4.5). Catalysed by argininosuccinate synthase: argG (AADW57_10580).
Step 3: N-(L-Arginino)succinate => L-Arginine + Fumarate. N-(L-Arginino)succinate <=> Fumarate + L-Arginine (R01086, EC 4.3.2.1). Catalysed by argininosuccinate lyase: argH (AADW57_08245).

Further reactions
  N-Acetyl-L-glutamate => N-Acetyl-L-glutamate 5-phosphate. ATP + N-Acetyl-L-glutamate <=> ADP + N-Acetyl-L-glutamate 5-phosphate (R02649, EC 2.7.2.8). Catalysed by acetylglutamate kinase: argB (AADW57_15855).
  N-Acetyl-L-glutamate 5-phosphate => N-Acetyl-L-glutamate 5-semialdehyde. N-Acetyl-L-glutamate 5-semialdehyde + Orthophosphate + NADP+ <=> N-Acetyl-L-glutamate 5-phosphate + NADPH + H+ (R03443, EC 1.2.1.38). Catalysed by N-acetyl-gamma-glutamyl-phosphate reductase: argC (AADW57_03745).
  L-Glutamine => Carbamoyl phosphate. 2 ATP + L-Glutamine + HCO3- + H2O <=> 2 ADP + Orthophosphate + L-Glutamate + Carbamoyl phosphate (R00575, EC 6.3.5.5). Catalysed by carbamoyl-phosphate synthase large subunit: carB (AADW57_13665).
  L-Glutamate <=> Ammonia. L-Glutamate + NADP+ + H2O <=> 2-Oxoglutarate + Ammonia + NADPH + H+ (R00248, EC 1.4.1.4). Catalysed by glutamate dehydrogenase (NADP+): gdhA (AADW57_07215).
  L-Glutamine => Ammonia. L-Glutamine + H2O <=> L-Glutamate + Ammonia (R00256, EC 6.3.5.5). Catalysed by carbamoyl-phosphate synthase large subunit: carB.

Modules complete in this genome
  Arginine biosynthesis, ornithine => arginine (M00844)
